2032625.0 (lanl/friendlyNets): Carbon fixation in photosynthetic organisms
Organism: Halomonas salipaludis
4 reactions and 8 genes.
The model file names no subsystems; reactions are grouped by the subsystem or pathway that their identifiers have in BiGG, VMH, KEGG or MetaCyc, so a group may be only a fragment of its pathway.

1. ATP:D-ribulose-5-phosphate 1-phosphotransferase, EC 2.7.1.19
   ATP + D-Ribulose5-phosphate => D-Ribulose 1,5-bisphosphate + ADP + H+  (cytosol)
   Genes: WP_095621737.1

2. Sedoheptulose 1,7-bisphosphate D-glyceraldehyde-3-phosphate-lyase, EC 4.1.2.-, 4.1.2.13
   Sedoheptulose 1,7-bisphosphate <=> Glycerone-phosphate + D-Erythrose4-phosphate  (cytosol)
   Genes: WP_095620281.1 or WP_095620288.1

3. D-Fructose 6-phosphate:D-glyceraldehyde-3-phosphate glycolaldehyde transferase, EC 2.2.1.1
   D-fructose-6-phosphate + Glyceraldehyde3-phosphate <=> D-Xylulose5-phosphate + D-Erythrose4-phosphate  (cytosol)
   Genes: WP_229358991.1 or WP_229359218.1 or WP_095620280.1 or WP_229359223.1 or WP_095620170.1

4. D-fructose-6-phosphate D-erythrose-4-phosphate-lyase (adding phosphate, acetyl-phosphate-forming), EC 4.1.2.22
   6-O-phosphonato-beta-D-fructofuranose + Phosphate => H2O + Acetylphosphate + D-Erythrose4-phosphate  (cytosol)